EcuniculiEC3 (maureencarey/paradigm): Cysteine Metabolism
Organism: an organism or community that the file does not name
5 reactions and 7 genes.
The model file names no subsystems; reactions are grouped by the subsystem or pathway that their identifiers have in BiGG, VMH, KEGG or MetaCyc, so a group may be only a fragment of its pathway.

- Cys Gly + H2O => L-Cysteine + Glycine in the cytoplasm. Alanyl aminopeptidase (cys-gly) (EC 3.4.11.1, 3.4.11.2, 3.4.13.18, 3.4.11.23, 3.4.13.-), encoded by AEWR_080030-t26_1-p1 or AEWR_101720-t26_1-p1 or AEWR_111770-t26_1-p1.
- ATP + GTP + H2O + Sulfate => Adenosine 5'-phosphosulfate + GDP + Phosphate + Diphosphate in the cytoplasm. Sulfate adenyltransferase (EC 2.7.7.4), encoded by AEWR_041050-t26_1-p1 or AEWR_090070-t26_1-p1.
- Adenosine 5'-phosphosulfate + ATP => ADP + H+ + 3'-Phosphoadenylyl sulfate in the cytoplasm. Adenylyl-sulfate kinase (EC 2.7.1.25), encoded by AEWR_041050-t26_1-p1.
- Glutaredoxin (reduced) + 3'-Phosphoadenylyl sulfate => Glutaredoxin (oxidized) + 2 H+ + Adenosine 3',5'-bisphosphate + Sulfite in the cytoplasm. Phosphoadenylyl-sulfate reductase (glutaredoxin) (EC 1.8.4.8), encoded by AEWR_051390-t26_1-p1.
- 5 H+ + 3 NADPH + Sulfite => 3 H2O + Hydrogen sulfide + 3 NADP+ in the cytoplasm. Sulfite reductase (NADPH2) (EC 1.8.1.2), encoded by AEWR_050170-t26_1-p1.